NUCLEOTIDES in an organism or community that the file does not name
Subsystem of iCHO1766 (KontoravdiLab/Bilevel-strain-design), a genome-scale metabolic model of an organism or community that the file does not name. It holds 25 reactions and 18 genes.

- ATP(4-) + adenosine -> H+ + ADP(3-) + AMP(2-) in the nucleus. adenosine kinase, nucleus (EC 2.7.1.20, 2.7.1.74), encoded by 100736551.
- Cytidine + GTP -> H+ + GDP + CMP in the cytosol. cytidine kinase (GTP) (EC 2.7.1.213, 2.7.1.48), encoded by (100754740) or (100760992).
- ATP(4-) + 2'-deoxycytidine -> H+ + ADP(3-) + dCMP in the mitochondrion. deoxycytidine kinase, mitochondrial, encoded by 100766785.
- ATP(4-) + dCMP <-> ADP(3-) + dCDP in the mitochondrion. cytidylate kinase (dCMP),mitochondrial (EC 2.7.4.13, 2.7.4.14, 2.7.4.25), encoded by 100754791.
- H2O + dCTP -> H+ + Diphosphate(3-) + dCMP in the cytosol. dCTP diphosphatase, encoded by 100769832.
- GDP + Diphosphate(3-) <-> H2O + Guanosine 3,5-bis(diphosphate) in the cytosol. PpGpp phosphohydrolase, encoded by 100764720.
- H+ + phosphate + Guanosine 3,5-bis(diphosphate) <-> H2O + Guanosine 3-diphosphate 5-triphosphate in the cytosol. polyphosphate phosphohydrolase, no gene assigned.
- H2O + dCTP -> H+ + Diphosphate(3-) + dCMP in the nucleus. dCTP diphosphatase, nuclear (EC 3.6.1.12, 3.6.1.65, 3.6.1.9), encoded by 100769832.
- H2O + dCTP -> H+ + Diphosphate(3-) + dCMP in the mitochondrion. dCTP diphosphatase, mitochondrial (EC 3.6.1.12, 3.6.1.65, 3.6.1.9), encoded by 100769832.
- H2O + dTTP -> H+ + Diphosphate(3-) + dTMP in the cytosol. dTTP diphosphatase, encoded by 100769832.
- H2O + dTTP -> H+ + Diphosphate(3-) + dTMP in the nucleus. dTTP diphosphatase, nuclear (EC 3.6.1.19, 3.6.1.9), encoded by 100769832.
- H2O + dTTP -> H+ + Diphosphate(3-) + dTMP in the mitochondrion. dTTP diphosphatase, mitochondrial (EC 3.6.1.19, 3.6.1.9), encoded by 100769832.
- H2O + dATP -> H+ + Diphosphate(3-) + dAMP(2-) in the cytosol. dATP diphosphatase, encoded by 100769832.
- ATP(4-) + dAMP(2-) <-> ADP(3-) + dADP in the cytosol. deoxyadenylate kinase, encoded by (100758717) or (100759346) or (100761703) or (100760489) or (100767050) or (100752880).
- ATP(4-) + dUMP <-> ADP(3-) + dUDP in the cytosol. uridylate kinase (dUMP), encoded by (100758717) or (100755252).
- GTP + dAMP(2-) <-> GDP + dADP in the cytosol. deoxyadenylate kinase (GTP), encoded by 100758717.
- H2O + dATP -> H+ + Diphosphate(3-) + dAMP(2-) in the nucleus. dATP diphosphatase, nuclear (EC 3.6.1.19, 3.6.1.9), encoded by 100769832.
- H2O + dATP -> H+ + Diphosphate(3-) + dAMP(2-) in the mitochondrion. dATP diphosphatase, mitochondrial (EC 3.6.1.19, 3.6.1.9), encoded by 100769832.
- H2O + dIDP; 2'-deoxyinosine-5'-diphosphate(3-) -> H+ + phosphate + dIMP; 2'-deoxyinosine 5'-phosphate(2-) in the cytosol. inosine diphosphate phosphatase (EC 3.6.1.64), encoded by 100768978.
- H2O + P1,P3-Bis(5-adenosyl) triphosphate -> 2 H+ + ADP(3-) + AMP(2-) in the cytosol. Dinucleosidetriphosphatase (EC 3.6.1.29), encoded by (100755382) or (100763274).
- H2O + ITP(3-) -> H+ + phosphate + IDP(3-) in the cytosol. inosine triphosphate phosphatase, encoded by 100768978.
- H2O + IDP(3-) -> H+ + phosphate + IMP in the cytosol. inosine diphosphate phosphatase, encoded by 100768978.
- H2O + GDP -> H+ + phosphate + GMP(3-) in the cytosol. nucleoside-diphosphatase (GDP) (EC 3.6.1.42, 3.6.1.5, 3.6.1.6), encoded by 100768978.
- H2O + UDP -> H+ + phosphate + UMP(2-) in the cytosol. nucleoside-diphosphatase (UDP) (EC 3.1.3.2, 3.6.1.5, 3.6.1.6), encoded by 100768978.
- H2O + GDP -> H+ + GMP(3-) + phosphate in the Golgi apparatus. nucleoside-diphosphatase (GDP), Golgi apparatus (EC 3.6.1.42, 3.6.1.5, 3.6.1.6), encoded by 100771637.